Cardiolipin Biosynthesis CL(18:4(6Z,9Z,12Z,15Z)/18:1(9Z)/16:1(9Z)/18:2(9Z,12Z)) (SMP0219663)

Organism: Homo sapiens
Category: Metabolite Pathway / Metabolic

Reactions among these elements
1. Dihydroxyacetone phosphate + NADH => Glycerol 3-phosphate + NAD; enzyme: Glycerol-3-phosphate dehydrogenase [NAD(+)], cytoplasmic (GPD1)
2. Stearidonoyl-CoA + Glycerol 3-phosphate => Coenzyme A + LysoPA(18:4(6Z,9Z,12Z,15Z)/0:0); enzyme: Glycerol-3-phosphate acyltransferase (GPAM)

Proteins
Glycerol-3-phosphate dehydrogenase [NAD(+)], cytoplasmic (GPD1, P21695); 1-Acyl-sn-glycerol-3-phosphate acyltransferase epsilon (AGPAT5, Q9NUQ2); Phosphatidate cytidylyltransferase 2 (CDS2, O95674); CDP-diacylglycerol--glycerol-3-phosphate 3-phosphatidyltransferase, mitochondrial (PGS1, Q32NB8); Phosphatidylglycerophosphatase and protein-tyrosine phosphatase 1 (PTPMT1, Q8WUK0); Cardiolipin synthase (CRLS1, Q9UJA2); Glycerol-3-phosphate acyltransferase

Genes in the diagram
GPAM

Metabolites
CDP-DG(16:1(9Z)/18:2(9Z,12Z)); Coenzyme A; Cytidine monophosphate; Cytidine triphosphate; Dihydroxyacetone phosphate; Glycerol 3-phosphate; Hydrogen Ion; LysoPA(18:4(6Z,9Z,12Z,15Z)/0:0); NAD; NADH; Oleoyl-CoA; PA(18:4(6Z,9Z,12Z,15Z)/18:1(9Z)); PG(16:0/16:0); Phosphate; Pyrophosphate; Stearidonoyl-CoA; Water

Summary
Cardiolipin (CL) is an important component of the inner mitochondrial membrane where it constitutes about 20% of the total lipid composition. It is essential for the optimal function of numerous enzymes that are involved in mitochondrial energy metabolism (Wikipedia). Cardiolipin biosynthesis occurs mainly in the mitochondria, but there also exists an alternative synthesis route for CDP-diacylglycerol that takes place in the endoplasmic reticulum. This second route may supplement this pathway. All membrane-localized enzymes are coloured dark green in the image. First, dihydroxyacetone phosphate (or glycerone phosphate) from glycolysis is used by the cytosolic enzyme glycerol-3-phosphate dehydrogenase [NAD(+)] to synthesize sn-glycerol 3-phosphate. Second, the mitochondrial outer membrane enzyme glycerol-3-phosphate acyltransferase esterifies an acyl-group to the sn-1 position of sn-glycerol 3-phosphate to form 1-acyl-sn-glycerol 3-phosphate (lysophosphatidic acid or LPA). Third, the enzyme 1-acyl-sn-glycerol-3-phosphate acyltransferase converts LPA into phosphatidic acid (PA or 1,2-diacyl-sn-glycerol 3-phosphate) by esterifying an acyl-group to the sn-2 position of the glycerol backbone. PA is then transferred to the inner mitochondrial membrane to continue cardiolipin synthesis. Fourth, magnesium-dependent phosphatidate cytidylyltransferase catalyzes the conversion of PA into CDP-diacylglycerol. Fifth, CDP-diacylglycerol--glycerol-3-phosphate 3-phosphatidyltransferase synthesizes phosphatidylglycerophosphate (PGP). Sixth, phosphatidylglycerophosphatase and protein-tyrosine phosphatase dephosphorylates PGP to form phosphatidylglycerol (PG). Last, cardiolipin synthase catalyzes the synthesis of cardiolipin by transferring a phosphatidyl group from a second CDP-diacylglycerol to PG. It requires a divalent metal cation cofactor.

References
PMID 16678169, PMID 21173190, PMID 22409430, PMID 18238778, PMID 16460752, PMID 24549054, PMID 7772607, PMID 14702039, PMID 17974005